AGORA2 Streptococcus thermophilus LMG 18311, a genome-scale metabolic model of Streptococcus thermophilus LMG 18311: subsystems with one or two reactions

Benzoate degradation
- 2-Hydroxymuconate ⇌ 4-Oxalocrotonate in the cytosol. 4-oxalocrotonate tautomerase (EC 5.3.2.6), encoded by 264199.4.peg.1108.

Ubiquinone and other terpenoid-quinone biosynthesis
- 4-hydroxybenzoate + Pyruvate ⇌ chorismate in the cytosol. 4-hydroxybenzoate:pyruvate ligase, reversible, no gene assigned.

Pentose and glucuronate interconversions
- L-arabinitol + Nicotinamide adenine dinucleotide phosphate ⇌ L-arabinose + proton + Nicotinamide adenine dinucleotide phosphate - reduced in the cytosol. L-arabinitol:NADP oxidoreductase (EC 1.1.1.21), encoded by 264199.4.peg.1346.
- L-Ribulose 5-phosphate ⇌ L-Xylulose 5-phosphate in the cytosol. L-ribulose-5-phosphate 3-epimerase (EC 5.1.3.22, 5.-.-.-), encoded by 264199.4.1774_38.peg.

Fatty acid oxidation
- acyl carrier protein + Acetyl-CoA ⇌ Acetyl-ACP + Coenzyme A in the cytosol. Acetyl Coenzyme A Acp Transacylase (EC 2.3.1.38), encoded by 264199.4.peg.389 and 264199.4.peg.394.
- acyl carrier protein + Malonyl-CoA ⇌ Coenzyme A + Malonyl-[acyl-carrier protein] in the cytosol. Malonyl Coenzyme A-Acp Transacylase (EC 2.3.1.85), encoded by 264199.4.peg.392.

Vitamin B12 metabolism
- Adenosyl cobyrinate diamide + 4 ATP + 4 L-glutamine + 4 Water → adenosyl-cobyric acid + 4 ADP + 4 L-glutamate + 4 proton + 4 hydrogenphosphate in the cytosol. adenosylcobyric acid synthase (glutamine-hydrolysing) (EC 6.3.5.10), encoded by 264199.4.1238.peg.

Biotin metabolism
- Biotinyl-5-AMP + Diphosphate → ATP + Biotin + proton in the cytosol. biotin-[acetyl-CoA-carboxylase] ligase, irreversible (EC 6.2.1.11, 6.3.4.9, 6.3.4.10, 6.3.4.11, 6.3.4.15), encoded by 264199.4.peg.1155.
- Holocarboxylase (biotin covalent bound to Lys residue of apoC) + ATP + Bicarbonate → ADP + Carboxybiotin-carboxyl-carrier protein + proton + hydrogenphosphate in the cytosol. biotin-carboxyl-carrier-protein:carbon-dioxide ligase (ADP-forming), encoded by 264199.4.peg.1155 and 264199.4.peg.395 and 264199.4.peg.397.

Heme synthesis
- Coproporphyrinogen III + 2 proton + O2 → 2 Carbon dioxide + 2 Water + Protoporphyrinogen IX in the cytosol. Coproporphyrinogen Oxidase (O2 Required) (EC 1.3.3.3), encoded by 264199.4.peg.1218.
- Fe2+ + Protoporphyrin → 2 proton + Protoheme in the cytosol. Ferrochelatase, Cytosol, encoded by 264199.4.peg.927 and 264199.4.peg.928.

Nucleotide sugar metabolism
- dTTP + D-Glucose 1-phosphate + proton → dTDP-glucose(2-) + Diphosphate in the cytosol. Glucose-1-Phosphate Thymidylyltransferase (EC 2.7.7.24), encoded by 264199.4.peg.1225.
- dTDP-glucose(2-) → dTDP-4-dehydro-6-deoxy-alpha-D-glucose(2-) + Water in the cytosol. DTDPglucose 4, 6-Dehydratase (EC 4.2.1.46), encoded by 264199.4.peg.1223.

tRNA Charging
- ATP + L-glutamate + tRNA (Glu) → AMP + L-Glutamyl-tRNA(Glu) + Diphosphate in the cytosol. Glutamyl-tRNA synthetase (EC 6.1.1.17), encoded by 264199.4.peg.1792.

Tetrahydrobiopterin metabolism
- GTP + Water → 7,8-dihydroneopterin 3-triphosphate(4-) + Formate + proton in the cytosol. GTP Cyclohydrolase I (EC 3.5.4.16), encoded by 264199.4.1514_1.peg.

Miscellaneous
- Carbon dioxide + Water ⇌ proton + Bicarbonate in the cytosol. Carboxylic Acid Dissociation (EC 4.2.1.1), encoded by 264199.4.peg.1634 or 264199.4.peg.1798.

Selenoamino acid metabolism
- Water + selenomethionine ⇌ 2-Oxobutanoate + Methaneselenol + Ammonium in the cytosol. Cystathionine Gamma-Lyase (EC 4.4.1.1), encoded by 264199.4.842.peg.

Oxidative phosphorylation
- Water + Diphosphate → proton + 2 hydrogenphosphate in the cytosol. Inorganic Diphosphatase (EC 3.6.1.1), encoded by 264199.4.peg.379.

Plant polysaccharide degradation
- Water + Raffinose → D-Fructose + Melibiose in the cytosol. raffinose hydrolyzing enzyme (EC 3.2.1.26), encoded by 264199.4.peg.1710.

Lipoate metabolism
- ATP + Lipoate ⇌ lipoyl-AMP(1-) + Diphosphate in the cytosol. RE1944 (EC 2.3.1.65), encoded by 264199.4.peg.1002.

ROS detoxification
- 2 proton + 2 superoxide → Hydrogen peroxide + O2 in the cytosol. Superoxide Dismutase (EC 1.15.1.1), encoded by 264199.4.peg.728.
- Hydrogen peroxide + Reduced thioredoxin → 2 Water + Oxidized thioredoxin in the cytosol. hydrogen peroxide reductase (thioredoxin) (EC 1.11.1.7), encoded by 264199.4.peg.1780.

Lipopolysaccharide biosynthesis
- dTDP-4-dehydro-6-deoxy-L-mannose(2-) + proton + Nicotinamide adenine dinucleotide phosphate - reduced ⇌ dTDP-L-rhamnose + Nicotinamide adenine dinucleotide phosphate in the cytosol. dTDP-4-dehydrorhamnose reductase, reversible (EC 1.1.1.133), encoded by 264199.4.peg.1449.

Others
- Water + Peptide-L-methionine + Oxidized thioredoxin ⇌ Peptide-L-methionine (R)-S-oxide + Reduced thioredoxin in the cytosol. Peptide-methionine thioredoxin-disulfide S-oxidoreductase, encoded by 264199.4.peg.1330.

Sulfur metabolism
- proton + Nicotinamide adenine dinucleotide phosphate - reduced + Oxidized thioredoxin ⇌ Nicotinamide adenine dinucleotide phosphate + Reduced thioredoxin in the cytosol. Thioredoxin reductase (EC 1.8.1.9), encoded by 264199.4.peg.1392 or 264199.4.peg.1626.